SRR9206077.asm1 (Gibbons-Lab/2021_microbiome_course_data): Oxidoreduction of electron transfer metabolites
Organism: an organism or community that the file does not name
3 reactions and 4 genes.
The model file names no subsystems; reactions are grouped by the subsystem or pathway that their identifiers have in BiGG, VMH, KEGG or MetaCyc, so a group may be only a fragment of its pathway.

1. FNRR3
   Oxidized ferredoxin + Hydrogen => Reduced ferredoxin + 2 H+  (cytosol)
   Genes: k141_101_30 or k141_132_176

2. NADH dehydrogenase (ubiquinone-8 & 3.5 protons), EC 1.6.5.3
   4.5 H+ [cytosol] + NADH [cytosol] + Ubiquinone-8 [cytosol] => 3.5 H+ [extracellular space] + NAD+ [cytosol] + Ubiquinol-8 [cytosol]
   Genes: k141_101_29 and k141_101_30 and k141_101_31

3. Succinyl-coA reductase (NADPH), EC 1.2.1.76
   H+ + NADPH + Succinyl-CoA <=> CoA + NADP+ + Succinic semialdehyde  (cytosol)

Genes: k141_101_30, k141_132_176, k141_101_29, k141_101_31